SRR9221915.asm1 (Gibbons-Lab/2021_microbiome_course_data): Fructose and mannose metabolism
Organism: an organism or community that the file does not name
7 reactions and 5 genes.
The model file names no subsystems; reactions are grouped by the subsystem or pathway that their identifiers have in BiGG, VMH, KEGG or MetaCyc, so a group may be only a fragment of its pathway.

1. A6PAG
   ATP + D-Galactose → ADP + D-Galactose 6-phosphate + H+  (cytosol)

2. CD6P
   CTP + D-Fructose 6-phosphate → CDP + D-Fructose 1,6-bisphosphate + H+  (cytosol)
   Genes: k141_25_139

3. D Fructose 1 phosphate D glyceraldehyde 3 phosphate lyase (FBA2), EC 4.1.2.13
   D-Fructose 1-phosphate ⇌ Dihydroxyacetone phosphate + D-Glyceraldehyde  (cytosol)
   Genes: k141_37_8
   Rhea 30851, 30852; KEGG R02568; MetaNetX MNXR99460

4. ID6P
   D-Fructose 6-phosphate + ITP → D-Fructose 1,6-bisphosphate + H+ + IDP  (cytosol)
   Genes: k141_25_139

5. Mannose 1 phosphate guanylyltransferase (MAN1PT), EC 2.7.7.13
   GTP + H+ + D-Mannose 1-phosphate → GDP-D-mannose + Diphosphate  (cytosol)
   Genes: k141_20_4 or k141_54_570
   Rhea 15229, 15230; KEGG R00885; MetaNetX MNXR101375

6. D sorbitol dehydrogenase  D fructose producing (SBTD_D2), EC 1.1.1.14, 1.1.1.15
   Nicotinamide adenine dinucleotide + D-Sorbitol → D-Fructose + H+ + Nicotinamide adenine dinucleotide - reduced  (cytosol)
   Genes: k141_47_112
   Rhea 33031, 33032; KEGG R00875; MetaNetX MNXR104283

7. UTP:D-fructose-6-phosphate 1-phosphotransferase EC:2.7.1.11 (r0191)
   D-Fructose 6-phosphate + UTP → D-Fructose 1,6-bisphosphate + H+ + UDP  (cytosol)
   Genes: k141_25_139
   MetaNetX MNXR105312